One subsystem of ModelinRefCondition_glyald (SystemsBioinformatics/cbmpy), a genome-scale metabolic model of an organism or community that the file does not name: 44 reactions.
The model file names no subsystems; reactions are grouped by the subsystem or pathway that their identifiers have in BiGG, VMH, KEGG or MetaCyc, so a group may be only a fragment of its pathway.

reaction | equation | compartment | EC | gene rule | PMID
calcium (Ca+2) transport via diffusion (extracellular to periplasm) | Calcium [extracellular space] <-> Calcium [periplasm] | several | 3.6.3.8 | - | -
L-glutamate transport via diffusion (extracellular to periplasm) | L-Glutamate [extracellular space] <-> L-Glutamate [periplasm] | several | - | - | -
Glycine transport via diffusion (extracellular to periplasm) | Glycine [extracellular space] <-> Glycine [periplasm] | several | - | - | -
L-glutamine transport via diffusion (extracellular to periplasm) | L-Glutamine [extracellular space] <-> L-Glutamine [periplasm] | several | - | - | -
iron (II) transport via diffusion (extracellular to periplasm) | Fe2+ [extracellular space] <-> Fe2+ [periplasm] | several | - | - | -
molybdate transport via diffusion (extracellular to periplasm) | Molybdate [extracellular space] <-> Molybdate [periplasm] | several | - | - | -
H2O transport via diffusion (extracellular to periplasm) | H2O [extracellular space] <-> H2O [periplasm] | several | - | - | -
proton transport via diffusion (extracellular to periplasm) | H+ [extracellular space] <-> H+ [periplasm] | several | - | - | -
Malate transport via diffusion (extracellular to periplasm) | L-Malate [extracellular space] <-> L-Malate [periplasm] | several | - | - | -
pyruvate transport via diffusion (extracellular to periplasm) | Pyruvate [extracellular space] <-> Pyruvate [periplasm] | several | - | - | -
alpha-ketoglutarate transport via diffusion (extracellular to periplasm) | 2-Oxoglutarate [extracellular space] <-> 2-Oxoglutarate [periplasm] | several | - | - | -
hydrogen transport | H2 [extracellular space] <-> H2 [periplasm] | several | - | - | -
sucrose transport transport via diffusion (extracellular to periplasm) | Sucrose [extracellular space] <-> Sucrose [periplasm] | several | - | - | -
glucose transport via diffusion (extracellular to periplasm) | D-Glucose [extracellular space] <-> D-Glucose [periplasm] | several | - | - | -
L-leucine transport via diffusion (extracellular to periplasm) | L-Leucine [extracellular space] <-> L-Leucine [periplasm] | several | - | - | -
copper (Cu+2) transport via diffusion (extracellular to periplasm) | Cu2+ [extracellular space] <-> Cu2+ [periplasm] | several | - | - | -
L-alanine transport via diffusion (extracellular to periplasm) | L-Alanine [extracellular space] <-> L-Alanine [periplasm] | several | - | - | -
ammonia transport via diffusion (extracellular to periplasm) | Ammonium [extracellular space] <-> Ammonium [periplasm] | several | - | - | -
L-arginine transport via diffusion (extracellular to periplasm) | L-Arginine [extracellular space] <-> L-Arginine [periplasm] | several | - | - | -
sulfate transport via diffusion (extracellular to periplasm) | Sulfate [extracellular space] <-> Sulfate [periplasm] | several | - | - | -
spermidine transport via diffusion (extracellular to periplasm) | Spermidine [extracellular space] <-> Spermidine [periplasm] | several | - | - | -
L-proline transport via diffusion (extracellular to periplasm) | L-Proline [extracellular space] <-> L-Proline [periplasm] | several | - | - | -
putrescine transport via diffusion (extracellular to periplasm) | Putrescine [extracellular space] <-> Putrescine [periplasm] | several | - | - | -
Ethanol transport via diffusion (extracellular to periplasm) | Ethanol [extracellular space] <-> Ethanol [periplasm] | several | - | - | -
L-histidine transport via diffusion (extracellular to periplasm) | L-Histidine [extracellular space] <-> L-Histidine [periplasm] | several | - | - | -
oxygen transport via diffusion (extracellular to periplasm) | O2 [extracellular space] <-> O2 [periplasm] | several | - | - | -
iron (III) transport via diffusion (extracellular to periplasm) | Fe3+ [extracellular space] <-> Fe3+ [periplasm] | several | - | - | -
acetate transport via diffusion (extracellular to periplasm) | Acetate [extracellular space] <-> Acetate [periplasm] | several | - | - | -
Manganese (Mn+2) transport via diffusion (extracellular to periplasm) | Mn2+ [extracellular space] <-> Mn2+ [periplasm] | several | - | - | -
sodium transport via diffusion (extracellular to periplasm) | Sodium [extracellular space] <-> Sodium [periplasm] | several | - | - | -
L-lysine transport via diffusion (extracellular to periplasm) | L-Lysine [extracellular space] <-> L-Lysine [periplasm] | several | - | - | -
Urea transport via diffusion (extracellular to periplasm) | Urea [extracellular space] <-> Urea [periplasm] | several | - | - | -
nitrate transport via diffusion (extracellular to periplasm) | Nitrate [extracellular space] <-> Nitrate [periplasm] | several | - | - | -
fumarate transport via diffusion (extracellular to periplasm) | Fumarate [extracellular space] <-> Fumarate [periplasm] | several | - | - | -
D-fructose transport via diffusion (extracellular to periplasm) | D-Fructose [extracellular space] <-> D-Fructose [periplasm] | several | - | - | -
cobalt (Co+2) transport via diffusion (extracellular to periplasm) | Co2+ [extracellular space] <-> Co2+ [periplasm] | several | - | - | -
succinate transport via diffusion (extracellular to periplasm) | Succinate [extracellular space] <-> Succinate [periplasm] | several | - | - | -
Cyanate transport via diffusion (extracellular to periplasm) | Cyanate [extracellular space] <-> Cyanate [periplasm] | several | - | - | -
phosphate transport via diffusion (extracellular to periplasm) | Phosphate [extracellular space] <-> Phosphate [periplasm] | several | - | - | -
citrate transport via diffusion (extracellular to periplasm) | Citrate [extracellular space] <-> Citrate [periplasm] | several | - | - | -
L-serine transport via diffusion (extracellular to periplasm) | L-Serine [extracellular space] <-> L-Serine [periplasm] | several | - | - | -
CO2 transport via diffusion (extracellular to periplasm) | CO2 [extracellular space] <-> CO2 [periplasm] | several | - | - | -
zinc (Zn+2) transport via diffusion (extracellular to periplasm) | Zinc [extracellular space] <-> Zinc [periplasm] | several | - | - | -
magnesium (Mg+2) transport via diffusion (extracellular to periplasm) | magnesium [extracellular space] <-> magnesium [periplasm] | several | - | - | -

Subsystem: Transport, Outer Membrane Porin